A KEGG organism pathway
Organism: Dokdonia sp. Dokd-P16 (Prokaryotes > Bacteria > Bacteroidota > Dokdonia)
The steps and any description are KEGG's general ones. This genome's genes are matched to them by orthology.

[Reaction sequence 1]
Step 1: beta-D-Glucose 6-phosphate <=> D-Glucono-1,5-lactone 6-phosphate. beta-D-Glucose 6-phosphate + NADP+ <=> D-Glucono-1,5-lactone 6-phosphate + NADPH + H+ (R02736, EC 1.1.1.363, 1.1.1.49). Catalysed by glucose-6-phosphate 1-dehydrogenase: DCS32_12385. Alternatively: beta-D-Glucose 6-phosphate + NAD+ <=> D-Glucono-1,5-lactone 6-phosphate + NADH + H+ (R10907, EC 1.1.1.363). Catalysed by glucose-6-phosphate 1-dehydrogenase: DCS32_12385.
Step 2: D-Glucono-1,5-lactone 6-phosphate <=> 6-Phospho-D-gluconate. D-Glucono-1,5-lactone 6-phosphate + H2O <=> 6-Phospho-D-gluconate (R02035, EC 3.1.1.31). Catalysed by 6-phosphogluconolactonase: pgl (DCS32_12390).
Step 3: 6-Phospho-D-gluconate <=> D-Ribulose 5-phosphate. 6-Phospho-D-gluconate + NADP+ <=> D-Ribulose 5-phosphate + CO2 + NADPH + H+ (R01528, EC 1.1.1.44). Catalysed by 6-phosphogluconate dehydrogenase: DCS32_12380. Alternatively: 6-Phospho-D-gluconate + NAD+ <=> D-Ribulose 5-phosphate + CO2 + NADH + H+ (R10221, EC 1.1.1.343). Catalysed by 6-phosphogluconate dehydrogenase: DCS32_12380.
Step 4: D-Ribulose 5-phosphate <=> D-Xylulose 5-phosphate (R01529, EC 5.1.3.1). Catalysed by ribulose-phosphate 3-epimerase: DCS32_02285.
Step 5: From the product of step 3: D-Ribulose 5-phosphate <=> D-Ribose 5-phosphate. D-Ribose 5-phosphate <=> D-Ribulose 5-phosphate (R01056, EC 5.3.1.6). Catalysed by ribose 5-phosphate isomerase B: rpiB (DCS32_06195).
Step 6: D-Ribose 5-phosphate + D-Xylulose 5-phosphate <=> Sedoheptulose 7-phosphate + D-Glyceraldehyde 3-phosphate. Sedoheptulose 7-phosphate + D-Glyceraldehyde 3-phosphate <=> D-Ribose 5-phosphate + D-Xylulose 5-phosphate (R01641, EC 2.2.1.1). Catalysed by transketolase: DCS32_02035, DCS32_02040.
Step 7: Sedoheptulose 7-phosphate + D-Glyceraldehyde 3-phosphate <=> D-Erythrose 4-phosphate + D-Fructose 6-phosphate (R08575, EC 2.2.1.2). Catalysed by transaldolase: fsa (DCS32_10665), fsa (DCS32_12825).
Step 8: D-Erythrose 4-phosphate + D-Xylulose 5-phosphate <=> D-Fructose 6-phosphate + D-Glyceraldehyde 3-phosphate. D-Fructose 6-phosphate + D-Glyceraldehyde 3-phosphate <=> D-Erythrose 4-phosphate + D-Xylulose 5-phosphate (R01067, EC 2.2.1.1). Catalysed by transketolase: DCS32_02035, DCS32_02040.
Step 9: D-Fructose 6-phosphate <=> alpha-D-Glucose 6-phosphate. alpha-D-Glucose 6-phosphate <=> D-Fructose 6-phosphate (R13199, EC 5.3.1.9). Catalysed by glucose-6-phosphate isomerase: DCS32_07635.
Step 10: alpha-D-Glucose 6-phosphate <=> beta-D-Glucose 6-phosphate (R02739, EC 5.3.1.9). Catalysed by glucose-6-phosphate isomerase: DCS32_07635.

[Reaction sequence 2]
Step 1: Phosphoenolpyruvate + CO2 <=> Oxaloacetate. Orthophosphate + Oxaloacetate <=> H2O + Phosphoenolpyruvate + CO2 (R00345, EC 4.1.1.31). Catalysed by phosphoenolpyruvate carboxylase: DCS32_13345.
Step 2: Oxaloacetate <=> (S)-Malate. (S)-Malate + NAD+ <=> Oxaloacetate + NADH + H+ (R00342, EC 1.1.1.37). Catalysed by malate dehydrogenase: mdh (DCS32_02205).

[Reaction sequence 3 (genes listed for only part of it)]
Step 1: CO2 + D-Ribulose 1,5-bisphosphate <=> 3-Phospho-D-glycerate. Reaction R00024. No gene is listed for this step.
Step 2: 3-Phospho-D-glycerate <=> 3-Phospho-D-glyceroyl phosphate. ATP + 3-Phospho-D-glycerate <=> ADP + 3-Phospho-D-glyceroyl phosphate (R01512, EC 2.7.2.3). Catalysed by phosphoglycerate kinase: pgk (DCS32_06090).
Step 3: 3-Phospho-D-glyceroyl phosphate <=> D-Glyceraldehyde 3-phosphate. D-Glyceraldehyde 3-phosphate + Orthophosphate + NAD+ <=> 3-Phospho-D-glyceroyl phosphate + NADH + H+ (R01061, EC 1.2.1.12). Catalysed by glyceraldehyde 3-phosphate dehydrogenase (phosphorylating): gap (DCS32_02975), DCS32_11310, gap (DCS32_13125).
Step 4: D-Glyceraldehyde 3-phosphate <=> Glycerone phosphate (R01015, EC 5.3.1.1). Catalysed by triosephosphate isomerase (TIM): DCS32_01360.
Step 5: D-Glyceraldehyde 3-phosphate + Glycerone phosphate <=> D-Fructose 1,6-bisphosphate. D-Fructose 1,6-bisphosphate <=> Glycerone phosphate + D-Glyceraldehyde 3-phosphate (R01068, EC 4.1.2.13). Catalysed by fructose-bisphosphate aldolase, class II: DCS32_09650.
Step 6: D-Fructose 1,6-bisphosphate <=> D-Fructose 6-phosphate. D-Fructose 1,6-bisphosphate + H2O <=> D-Fructose 6-phosphate + Orthophosphate (R00762, EC 3.1.3.11). Catalysed by fructose-1,6-bisphosphatase I: DCS32_07150.
Step 7: D-Fructose 6-phosphate + D-Glyceraldehyde 3-phosphate <=> D-Erythrose 4-phosphate + D-Xylulose 5-phosphate. Reaction R01067 (DCS32_02035, DCS32_02040), as in step 8 of reaction sequence 1.
Step 8: D-Erythrose 4-phosphate + Glycerone phosphate <=> Sedoheptulose 1,7-bisphosphate. Sedoheptulose 1,7-bisphosphate <=> Glycerone phosphate + D-Erythrose 4-phosphate (R01829, EC 4.1.2.13). Catalysed by fructose-bisphosphate aldolase, class II: DCS32_09650.
Step 9: From the product of step 7: D-Erythrose 4-phosphate + D-Fructose 6-phosphate <=> Sedoheptulose 7-phosphate + D-Glyceraldehyde 3-phosphate. Reaction R08575 (fsa), as in step 7 of reaction sequence 1.
Step 10: From the product of step 8: Sedoheptulose 1,7-bisphosphate <=> Sedoheptulose 7-phosphate. Reaction R01845. No gene is listed for this step.
Step 11: Sedoheptulose 7-phosphate + D-Glyceraldehyde 3-phosphate <=> D-Ribose 5-phosphate + D-Xylulose 5-phosphate. Reaction R01641 (DCS32_02035, DCS32_02040), as in step 6 of reaction sequence 1.
Step 12: D-Ribose 5-phosphate <=> D-Ribulose 5-phosphate. Reaction R01056 (rpiB), as in step 5 of reaction sequence 1.
Step 13: From the product of step 11: D-Xylulose 5-phosphate <=> D-Ribulose 5-phosphate. Reaction R01529 (DCS32_02285), as in step 4 of reaction sequence 1.
Step 14: D-Ribulose 5-phosphate <=> D-Ribulose 1,5-bisphosphate. Reaction R01523. No gene is listed for this step.

[Reaction sequence 4 (genes listed for only part of it)]
Step 1: Acetyl-CoA <=> Pyruvate. Reaction R01196 or R10866. No gene is listed for this step.
Step 2: Pyruvate <=> Phosphoenolpyruvate. ATP + Pyruvate + H2O <=> AMP + Phosphoenolpyruvate + Orthophosphate (R00199, EC 2.7.9.2). Catalysed by pyruvate, water dikinase: DCS32_13230.
Step 3: Phosphoenolpyruvate <=> Oxaloacetate. Reaction R00345 (DCS32_13345), as in step 1 of reaction sequence 2.
Alternative to steps 2-3: Pyruvate <=> Oxaloacetate. ATP + Pyruvate + HCO3- <=> ADP + Orthophosphate + Oxaloacetate (R00344, EC 6.4.1.1). Catalysed by pyruvate carboxylase: DCS32_13200.
Step 4: Oxaloacetate <=> (S)-Malate. Reaction R00342 (mdh), as in step 2 of reaction sequence 2.
Step 5: (S)-Malate <=> Fumarate. (S)-Malate <=> Fumarate + H2O (R01082, EC 4.2.1.2). Catalysed by fumarate hydratase, class II: fumC (DCS32_00150).
Step 6: Fumarate <=> Succinate. Quinone + Succinate <=> Hydroquinone + Fumarate (R02164, EC 1.3.5.1). Catalysed by succinate dehydrogenase flavoprotein subunit: DCS32_04370; succinate dehydrogenase iron-sulfur subunit: DCS32_04365; succinate dehydrogenase cytochrome b subunit: DCS32_04375.
Step 7: Succinate <=> Succinyl-CoA. ATP + Succinate + CoA <=> ADP + Orthophosphate + Succinyl-CoA (R00405, EC 6.2.1.5). Catalysed by succinyl-CoA synthetase alpha subunit: DCS32_14560; succinyl-CoA synthetase beta subunit: DCS32_01385.
Step 8: Succinyl-CoA <=> 2-Oxoglutarate. Reaction R01197. No gene is listed for this step.
Step 9: 2-Oxoglutarate <=> Isocitrate. Isocitrate + NADP+ <=> 2-Oxoglutarate + CO2 + NADPH + H+ (R00267, EC 1.1.1.42). Catalysed by isocitrate dehydrogenase: DCS32_01085.
Step 10: Isocitrate <=> cis-Aconitate. Isocitrate <=> cis-Aconitate + H2O (R01900, EC 4.2.1.3). Catalysed by aconitate hydratase: DCS32_15160.
Step 11: cis-Aconitate <=> Citrate. Citrate <=> cis-Aconitate + H2O (R01325, EC 4.2.1.3). Catalysed by aconitate hydratase: DCS32_15160.
Step 12: Citrate <=> (3S)-Citryl-CoA. Reaction R01322. No gene is listed for this step.
Step 13: (3S)-Citryl-CoA <=> Oxaloacetate + Acetyl-CoA. Reaction R00354. No gene is listed for this step.

[Reaction sequence 5 (genes listed for only part of it)]
Step 1: Glycine <=> L-Serine. 5,10-Methylenetetrahydrofolate + Glycine + H2O <=> Tetrahydrofolate + L-Serine (R00945, EC 2.1.2.1). Catalysed by glycine hydroxymethyltransferase: glyA (DCS32_15205).
Step 2: L-Serine <=> Hydroxypyruvate. L-Serine + Glyoxylate <=> Hydroxypyruvate + Glycine (R00588, EC 2.6.1.45). Catalysed by alanine-glyoxylate transaminase / serine-glyoxylate transaminase / serine-pyruvate transaminase: DCS32_09620.
Step 3: Hydroxypyruvate <=> D-Glycerate. Reaction R01388. No gene is listed for this step.
Step 4: D-Glycerate <=> 2-Phospho-D-glycerate. Reaction R08572. No gene is listed for this step.
Step 5: 2-Phospho-D-glycerate <=> Phosphoenolpyruvate. 2-Phospho-D-glycerate <=> Phosphoenolpyruvate + H2O (R00658, EC 4.2.1.11). Catalysed by enolase 1/2/3: DCS32_02535.
Step 6: Phosphoenolpyruvate <=> Oxaloacetate. Reaction R00345 (DCS32_13345), as in step 1 of reaction sequence 2.
Step 7: Oxaloacetate <=> (S)-Malate. Reaction R00342 (mdh), as in step 2 of reaction sequence 2.
Step 8: (S)-Malate <=> L-Malyl-CoA. Reaction R01256. No gene is listed for this step.
Step 9: L-Malyl-CoA <=> Glyoxylate. Reaction R00473. No gene is listed for this step.
Step 10: Glyoxylate <=> Glycine. Reaction R00588 (DCS32_09620), as in step 2 of reaction sequence 5.

[Reaction sequence 6 (genes listed for only part of it)]
Step 1: D-Gluconic acid <=> 2-Dehydro-3-deoxy-D-gluconate. Reaction R01538. No gene is listed for this step.
Step 2: 2-Dehydro-3-deoxy-D-gluconate <=> 2-Dehydro-3-deoxy-6-phospho-D-gluconate. ATP + 2-Dehydro-3-deoxy-D-gluconate <=> ADP + 2-Dehydro-3-deoxy-6-phospho-D-gluconate (R01541, EC 2.7.1.45). Catalysed by 2-dehydro-3-deoxygluconokinase: DCS32_10615.
Step 3: 2-Dehydro-3-deoxy-6-phospho-D-gluconate <=> D-Glyceraldehyde 3-phosphate + Pyruvate (R05605, EC 4.1.2.14). Catalysed by 2-dehydro-3-deoxyphosphogluconate aldolase / (4S)-4-hydroxy-2-oxoglutarate aldolase: DCS32_10620.
Step 4: D-Glyceraldehyde 3-phosphate <=> 3-Phospho-D-glyceroyl phosphate. Reaction R01061 (gap, DCS32_11310), as in step 3 of reaction sequence 3.
Step 5: 3-Phospho-D-glyceroyl phosphate <=> 3-Phospho-D-glycerate. Reaction R01512 (pgk), as in step 2 of reaction sequence 3.

[Further reactions]
Acetyl-CoA <=> Malonyl-CoA. ATP + Acetyl-CoA + HCO3- <=> ADP + Orthophosphate + Malonyl-CoA (R00742, EC 6.4.1.2). Catalysed by acetyl-CoA carboxylase, biotin carboxylase subunit: accC (DCS32_08740); acetyl-CoA carboxylase carboxyl transferase subunit alpha: DCS32_02860; acetyl-CoA carboxylase carboxyl transferase subunit beta: accD (DCS32_09645); acetyl-CoA carboxylase biotin carboxyl carrier protein: DCS32_08735.
Propanoyl-CoA <=> (S)-Methylmalonyl-CoA. ATP + Propanoyl-CoA + HCO3- <=> ADP + Orthophosphate + (S)-Methylmalonyl-CoA (R01859, EC 6.4.1.3). Catalysed by propionyl-CoA carboxylase beta subunit: DCS32_07475.
(S)-Methylmalonyl-CoA <=> (R)-Methylmalonyl-CoA. (R)-Methylmalonyl-CoA <=> (S)-Methylmalonyl-CoA (R02765, EC 5.1.99.1). Catalysed by methylmalonyl-CoA/ethylmalonyl-CoA epimerase: mce (DCS32_08700).
(R)-Methylmalonyl-CoA <=> Succinyl-CoA (R00833, EC 5.4.99.2). Catalysed by methylmalonyl-CoA mutase: DCS32_07690, DCS32_07700.
(S)-3-Hydroxybutanoyl-CoA <=> Acetoacetyl-CoA. (S)-3-Hydroxybutanoyl-CoA + NAD+ <=> Acetoacetyl-CoA + NADH + H+ (R01975, EC 1.1.1.35). Catalysed by 3-hydroxyacyl-CoA dehydrogenase: DCS32_13215.
Acetoacetyl-CoA <=> Acetyl-CoA. 2 Acetyl-CoA <=> CoA + Acetoacetyl-CoA (R00238, EC 2.3.1.16, 2.3.1.9). Catalysed by acetyl-CoA C-acetyltransferase: DCS32_13600; acetyl-CoA acyltransferase: DCS32_13210.
2-Hydroxymuconate semialdehyde <=> 2-Hydroxymuconate. 2-Hydroxymuconate semialdehyde + NAD+ + H2O <=> 2-Hydroxymuconate + NADH + H+ (R02762, EC 1.2.1.85). Catalysed by aminomuconate-semialdehyde/2-hydroxymuconate-6-semialdehyde dehydrogenase: DCS32_02250.
2-Hydroxy-5-methyl-cis,cis-muconic semialdehyde <=> 2-Hydroxy-5-methyl-cis,cis-muconate. 2-Hydroxy-5-methyl-cis,cis-muconic semialdehyde + NAD+ + H2O <=> 2-Hydroxy-5-methyl-cis,cis-muconate + NADH + H+ (R05353, EC 1.2.1.85). Catalysed by aminomuconate-semialdehyde/2-hydroxymuconate-6-semialdehyde dehydrogenase: DCS32_02250.
(2S)-Ethylmalonyl-CoA <=> (2R)-Ethylmalonyl-CoA (R09979, EC 5.1.99.1). Catalysed by methylmalonyl-CoA/ethylmalonyl-CoA epimerase: mce.
Oxaloacetate + Acetyl-CoA <=> Citrate. Citrate + CoA <=> Acetyl-CoA + H2O + Oxaloacetate (R00351, EC 2.3.3.1). Catalysed by citrate synthase: gltA (DCS32_02530).
Isocitrate <=> Oxalosuccinate. Isocitrate + NADP+ <=> Oxalosuccinate + NADPH + H+ (R01899, EC 1.1.1.42). Catalysed by isocitrate dehydrogenase: DCS32_01085.
Oxalosuccinate <=> 2-Oxoglutarate. Oxalosuccinate <=> 2-Oxoglutarate + CO2 (R00268, EC 1.1.1.42). Catalysed by isocitrate dehydrogenase: DCS32_01085.
2-Oxoglutarate <=> L-Glutamate. L-Glutamate + NADP+ + H2O <=> 2-Oxoglutarate + Ammonia + NADPH + H+ (R00248, EC 1.4.1.13, 1.4.1.4). Catalysed by glutamate dehydrogenase (NADP+): DCS32_05480; glutamate synthase (NADPH) large chain: DCS32_12345; glutamate synthase (NADPH) small chain: gltD (DCS32_12350).
5-Oxopentanoate <=> Glutarate. 5-Oxopentanoate + NAD+ + H2O <=> Glutarate + NADH + H+ (R02401, EC 1.2.1.20). Catalysed by succinate-semialdehyde dehydrogenase / glutarate-semialdehyde dehydrogenase: DCS32_14045, DCS32_14895.
Glutaryl-CoA <=> Crotonoyl-CoA. Glutaryl-CoA + Electron-transferring flavoprotein <=> Crotonoyl-CoA + Reduced electron-transferring flavoprotein + CO2 (R02488, EC 1.3.8.6). Catalysed by glutaryl-CoA dehydrogenase: DCS32_07780.
L-2-Aminoadipate 6-semialdehyde <=> L-2-Aminoadipate (R13037). Catalysed by L-aminoadipate-semialdehyde dehydrogenase: DCS32_05620.
2-Hydroxy-6-ketononatrienedioate <=> 2-Hydroxy-2,4-pentadienoate. 2-Hydroxy-6-ketononatrienedioate + H2O <=> 2-Hydroxy-2,4-pentadienoate + Fumarate (R06789, EC 3.7.1.14). Catalysed by 2-hydroxy-6-oxonona-2,4-dienedioate hydrolase: DCS32_02410.
Phenylacetyl-CoA <=> 2-(1,2-Epoxy-1,2-dihydrophenyl)acetyl-CoA. Phenylacetyl-CoA + Oxygen + NADPH + H+ <=> 2-(1,2-Epoxy-1,2-dihydrophenyl)acetyl-CoA + H2O + NADP+ (R09838, EC 1.14.13.149). Catalysed by ring-1,2-phenylacetyl-CoA epoxidase subunit PaaE: DCS32_05920.
(3S)-3-Hydroxyadipyl-CoA <=> 3-Oxoadipyl-CoA. (3S)-3-Hydroxyadipyl-CoA + NAD+ <=> 3-Oxoadipyl-CoA + NADH + H+ (R06941, EC 1.1.1.157). Catalysed by 3-hydroxybutyryl-CoA dehydrogenase: DCS32_10035.
3-Oxoadipyl-CoA <=> Succinyl-CoA. Succinyl-CoA + Acetyl-CoA <=> CoA + 3-Oxoadipyl-CoA (R00829, EC 2.3.1.16). Catalysed by acetyl-CoA acyltransferase: DCS32_13210.
Coenzyme M 7-mercaptoheptanoylthreonine-phosphate heterodisulfide <=> Coenzyme B + Coenzyme M. Coenzyme M 7-mercaptoheptanoylthreonine-phosphate heterodisulfide + Dihydromethanophenazine <=> Coenzyme B + Coenzyme M + Methanophenazine (R04540, EC 1.8.98.1). Catalysed by heterodisulfide reductase subunit D: DCS32_12010.
Acetate <=> Acetyl-CoA. ATP + Acetate + CoA <=> AMP + Diphosphate + Acetyl-CoA (R00235, EC 6.2.1.1). Catalysed by acetyl-CoA synthetase: acs (DCS32_07495), acs (DCS32_07510).
10-Formyltetrahydrofolate <=> 5,10-Methenyltetrahydrofolate. 5,10-Methenyltetrahydrofolate + H2O <=> 10-Formyltetrahydrofolate + H+ (R01655, EC 3.5.4.9). Catalysed by methylenetetrahydrofolate dehydrogenase (NADP+) / methenyltetrahydrofolate cyclohydrolase: DCS32_12145.
5,10-Methenyltetrahydrofolate <=> 5,10-Methylenetetrahydrofolate. 5,10-Methylenetetrahydrofolate + NADP+ <=> 5,10-Methenyltetrahydrofolate + NADPH (R01220, EC 1.5.1.5). Catalysed by methylenetetrahydrofolate dehydrogenase (NADP+) / methenyltetrahydrofolate cyclohydrolase: DCS32_12145.
5,10-Methylenetetrahydrofolate <=> 5-Methyltetrahydrofolate. 5-Methyltetrahydrofolate + NAD+ <=> 5,10-Methylenetetrahydrofolate + NADH + H+ (R07168, EC 1.5.1.54). Catalysed by methylenetetrahydrofolate reductase (NADH): metF (DCS32_08295).
(2R)-3-Sulfolactate <=> 3-Sulfopyruvate. (2R)-3-Sulfolactate + NAD+ <=> 3-Sulfopyruvate + NADH + H+ (R07136, EC 1.1.1.37). Catalysed by malate dehydrogenase: mdh.
L-Aspartate <=> 4-Phospho-L-aspartate. ATP + L-Aspartate <=> ADP + 4-Phospho-L-aspartate (R00480, EC 2.7.2.4). Catalysed by aspartate kinase: DCS32_04395, DCS32_07140; bifunctional aspartokinase / homoserine dehydrogenase 1: DCS32_15100.
4-Phospho-L-aspartate <=> L-Aspartate 4-semialdehyde. L-Aspartate 4-semialdehyde + Orthophosphate + NADP+ <=> 4-Phospho-L-aspartate + NADPH + H+ (R02291, EC 1.2.1.11). Catalysed by aspartate-semialdehyde dehydrogenase: DCS32_05420.
D-Fructose 6-phosphate <=> D-Fructose 1,6-bisphosphate. ATP + D-Fructose 6-phosphate <=> ADP + D-Fructose 1,6-bisphosphate (R00756, EC 2.7.1.11). Catalysed by 6-phosphofructokinase 1: pfkA (DCS32_13120).
Oxaloacetate <=> Phosphoenolpyruvate. ATP + Oxaloacetate <=> ADP + Phosphoenolpyruvate + CO2 (R00341, EC 4.1.1.49). Catalysed by phosphoenolpyruvate carboxykinase (ATP): pckA (DCS32_05060).
(S)-Malate <=> Pyruvate + CO2. (S)-Malate + NADP+ <=> Pyruvate + CO2 + NADPH + H+ (R00216, EC 1.1.1.40). Catalysed by malate dehydrogenase (oxaloacetate-decarboxylating)(NADP+): DCS32_04090.
Sulfate <=> Adenylyl sulfate. ATP + Sulfate <=> Diphosphate + Adenylyl sulfate (R00529, EC 2.7.7.4). Catalysed by sulfate adenylyltransferase subunit 1: DCS32_08330; sulfate adenylyltransferase subunit 2: DCS32_08325.
3'-Phosphoadenylyl sulfate <=> Sulfite. Thioredoxin + 3'-Phosphoadenylyl sulfate <=> Thioredoxin disulfide + Sulfite + Adenosine 3',5'-bisphosphate (R02021, EC 1.8.4.8). Catalysed by phosphoadenosine phosphosulfate reductase: DCS32_08320.
Thiosulfate <=> Tetrathionate. 2 Thiosulfate + Decylubiquinone <=> Tetrathionate + Decylubiquinol (R07177, EC 1.8.5.2). Catalysed by thiosulfate dehydrogenase (quinone) large subunit: DCS32_06860.
(S)-Malate <=> Oxaloacetate. (S)-Malate + Quinone <=> Oxaloacetate + Hydroquinone (R00361, EC 1.1.5.4). Catalysed by malate dehydrogenase (quinone): mqo (DCS32_13780).
Acetaldehyde <=> Acetate. Acetaldehyde + NAD+ + H2O <=> Acetate + NADH + H+ (R00710, EC 1.2.1.3). Catalysed by aldehyde dehydrogenase (NAD+): DCS32_10435.
Succinate + 2-Hydroxy-2,4-pentadienoate <=> 2-Hydroxy-6-oxonona-2,4-diene-1,9-dioate. 2-Hydroxy-2,4-pentadienoate + Succinate <=> 2-Hydroxy-6-oxonona-2,4-diene-1,9-dioate + H2O (R02603, EC 3.7.1.14). Catalysed by 2-hydroxy-6-oxonona-2,4-dienedioate hydrolase: DCS32_02410.
Fumarate + Acetoacetate <=> 4-Fumarylacetoacetate. Acetoacetate + Fumarate <=> 4-Fumarylacetoacetate + H2O (R01364, EC 3.7.1.2). Catalysed by fumarylacetoacetase: fahA (DCS32_15210).
(S)-Malate <=> Glyoxylate. (S)-Malate + CoA <=> Acetyl-CoA + H2O + Glyoxylate (R00472, EC 2.3.3.9). Catalysed by malate synthase: DCS32_09610.
Pyruvate <=> Phosphoenolpyruvate. ATP + Pyruvate <=> ADP + Phosphoenolpyruvate (R00200, EC 2.7.1.40). Catalysed by pyruvate kinase: pyk (DCS32_06490).
Pyruvate <=> Acetyl-CoA. Pyruvate + CoA + NAD+ <=> Acetyl-CoA + CO2 + NADH + H+ (R00209, EC 1.2.1.104). Catalysed by pyruvate dehydrogenase E1 component subunit alpha: pdhA (DCS32_09195); pyruvate dehydrogenase E1 component subunit beta: DCS32_08165; dihydrolipoyl dehydrogenase: lpdA (DCS32_10765), lpdA (DCS32_12455); pyruvate dehydrogenase E2 component (dihydrolipoyllysine-residue acetyltransferase): DCS32_09200.
Succinate semialdehyde <=> Succinate. Succinate semialdehyde + NAD+ + H2O <=> Succinate + NADH + H+ (R00713, EC 1.2.1.16). Catalysed by succinate-semialdehyde dehydrogenase / glutarate-semialdehyde dehydrogenase: DCS32_14045, DCS32_14895.
Succinate semialdehyde <=> Succinate. Succinate semialdehyde + NADP+ + H2O <=> Succinate + NADPH + H+ (R00714, EC 1.2.1.16, 1.2.1.79). Catalysed by succinate-semialdehyde dehydrogenase / glutarate-semialdehyde dehydrogenase: DCS32_14045, DCS32_14895.
(S)-3-Hydroxybutanoyl-CoA <=> Acetoacetyl-CoA. (S)-3-Hydroxybutanoyl-CoA + NADP+ <=> Acetoacetyl-CoA + NADPH + H+ (R01976, EC 1.1.1.157). Catalysed by 3-hydroxybutyryl-CoA dehydrogenase: DCS32_10035.
L-Glutamate <=> L-Glutamine. 2 L-Glutamate + NADP+ <=> L-Glutamine + 2-Oxoglutarate + NADPH + H+ (R00114, EC 1.4.1.13). Catalysed by glutamate synthase (NADPH) large chain: DCS32_12345; glutamate synthase (NADPH) small chain: gltD.
L-Glutamate <=> 2-Oxoglutarate. L-Glutamate + NAD+ + H2O <=> 2-Oxoglutarate + Ammonia + NADH + H+ (R00243, EC 1.4.1.2). Catalysed by glutamate dehydrogenase: DCS32_10535.
2-Oxoglutarate <=> Succinyl-CoA. 2-Oxoglutarate + CoA + NAD+ <=> Succinyl-CoA + CO2 + NADH + H+ (R08549, EC 1.2.1.105). Catalysed by 2-oxoglutarate dehydrogenase E1 component: DCS32_07720; dihydrolipoyl dehydrogenase: lpdA; 2-oxoglutarate dehydrogenase E2 component (dihydrolipoamide succinyltransferase): DCS32_07725, DCS32_10060.
L-Glutamate <=> L-Glutamyl-tRNA(Glu). tRNA(Glu) + L-Glutamate + ATP <=> L-Glutamyl-tRNA(Glu) + Diphosphate + AMP (R05578, EC 6.1.1.17). Catalysed by glutamyl-tRNA synthetase: DCS32_06125.
L-Glutamyl-tRNA(Glu) <=> (S)-4-Amino-5-oxopentanoate. L-Glutamyl-tRNA(Glu) + NADPH + H+ <=> (S)-4-Amino-5-oxopentanoate + tRNA(Glu) + NADP+ (R04109, EC 1.2.1.70). Catalysed by glutamyl-tRNA reductase: hemA (DCS32_06755).
(S)-4-Amino-5-oxopentanoate <=> 5-Aminolevulinate. 5-Aminolevulinate <=> (S)-4-Amino-5-oxopentanoate (R02272, EC 5.4.3.8). Catalysed by glutamate-1-semialdehyde 2,1-aminomutase: hemL (DCS32_03850).
5-Aminolevulinate <=> Porphobilinogen. 2 5-Aminolevulinate <=> Porphobilinogen + 2 H2O (R00036, EC 4.2.1.24). Catalysed by porphobilinogen synthase: DCS32_06710.
Porphobilinogen <=> Hydroxymethylbilane. 4 Porphobilinogen + H2O <=> Hydroxymethylbilane + 4 Ammonia (R00084, EC 2.5.1.61). Catalysed by hydroxymethylbilane synthase: DCS32_06750.
Hydroxymethylbilane <=> Uroporphyrinogen III. Hydroxymethylbilane <=> Uroporphyrinogen III + H2O (R03165, EC 4.2.1.75). Catalysed by uroporphyrinogen-III synthase: DCS32_04640, DCS32_06745.
Isocitrate <=> Glyoxylate. Isocitrate <=> Succinate + Glyoxylate (R00479, EC 4.1.3.1). Catalysed by isocitrate/methylisocitrate lyase: DCS32_09615.
3-Phospho-D-glycerate <=> 3-Phosphonooxypyruvate. 3-Phospho-D-glycerate + NAD+ <=> 3-Phosphonooxypyruvate + NADH + H+ (R01513, EC 1.1.1.95). Catalysed by D-3-phosphoglycerate dehydrogenase / 2-oxoglutarate reductase: DCS32_07090, DCS32_15060.
D-Ribose 5-phosphate <=> 5-Phospho-alpha-D-ribose 1-diphosphate. ATP + D-Ribose 5-phosphate <=> AMP + 5-Phospho-alpha-D-ribose 1-diphosphate (R01049, EC 2.7.6.1). Catalysed by ribose-phosphate pyrophosphokinase: DCS32_07010.
L-Serine <=> O-Acetyl-L-serine. L-Serine + Acetyl-CoA <=> O-Acetyl-L-serine + CoA (R00586, EC 2.3.1.30). Catalysed by serine O-acetyltransferase: DCS32_01425, DCS32_03265.
L-Serine <=> 5,10-Methylenetetrahydromethanopterin. L-Serine + 5,6,7,8-Tetrahydromethanopterin <=> 5,10-Methylenetetrahydromethanopterin + Glycine + H2O (R09099, EC 2.1.2.1). Catalysed by glycine hydroxymethyltransferase: glyA.
2-Phospho-D-glycerate <=> 3-Phospho-D-glycerate (R01518, EC 5.4.2.11, 5.4.2.12). Catalysed by 2,3-bisphosphoglycerate-dependent phosphoglycerate mutase: DCS32_11135; 2,3-bisphosphoglycerate-independent phosphoglycerate mutase: DCS32_08435.
alpha-D-Glucose 6-phosphate <=> beta-D-Fructose 6-phosphate (R02740, EC 5.3.1.9). Catalysed by glucose-6-phosphate isomerase: DCS32_07635.
Homogentisate <=> 4-Maleylacetoacetate. Homogentisate + Oxygen <=> 4-Maleylacetoacetate (R02519, EC 1.13.11.5). Catalysed by homogentisate 1,2-dioxygenase: DCS32_07605.
D-Gluconic acid <=> 6-Phospho-D-gluconate. ATP + D-Gluconic acid <=> ADP + 6-Phospho-D-gluconate (R01737, EC 2.7.1.12). Catalysed by gluconokinase: DCS32_14885.
L-Aspartate 4-semialdehyde <=> (2S,4S)-4-Hydroxy-2,3,4,5-tetrahydrodipicolinate. L-Aspartate 4-semialdehyde + Pyruvate <=> (2S,4S)-4-Hydroxy-2,3,4,5-tetrahydrodipicolinate + H2O (R10147, EC 4.3.3.7). Catalysed by 4-hydroxy-tetrahydrodipicolinate synthase: DCS32_09950.
L-2,4-Diaminobutanoate <=> 1,3-Diaminopropane. L-2,4-Diaminobutanoate <=> 1,3-Diaminopropane + CO2 (R07650, EC 4.1.1.86). Catalysed by L-2,4-diaminobutyrate decarboxylase: DCS32_07115.
3-Hydroxypimeloyl-CoA <=> 3-Oxopimeloyl-CoA. 3-Hydroxypimeloyl-CoA + NAD+ <=> 3-Oxopimeloyl-CoA + NADH + H+ (R05305, EC 1.1.1.35). Catalysed by 3-hydroxyacyl-CoA dehydrogenase: DCS32_13215.
3-Oxopimeloyl-CoA <=> Glutaryl-CoA. 3-Oxopimeloyl-CoA + CoA <=> Glutaryl-CoA + Acetyl-CoA (R05586, EC 2.3.1.16). Catalysed by acetyl-CoA acyltransferase: DCS32_13210.
Ammonia <=> L-Glutamine. ATP + L-Glutamate + Ammonia <=> ADP + Orthophosphate + L-Glutamine (R00253, EC 6.3.1.2). Catalysed by glutamine synthetase: DCS32_11495, DCS32_11500.
Acrylic acid <=> Acrylamide. Acrylic acid + Ammonia <=> Acrylamide + H2O (R05551, EC 3.5.1.4). Catalysed by amidase: DCS32_02175.
3'-Phosphoadenylyl sulfate <=> Adenylyl sulfate. 3'-Phosphoadenylyl sulfate + H2O <=> Adenylyl sulfate + Orthophosphate (R00508, EC 3.1.3.7). Catalysed by 3'(2'), 5'-bisphosphate nucleotidase: cysQ (DCS32_13430); bifunctional oligoribonuclease and PAP phosphatase NrnA: DCS32_01305.
O-Succinyl-L-homoserine + Hydrogen sulfide <=> L-Homocysteine + Succinate (R01288, EC 2.5.1.-). Catalysed by O-succinylhomoserine sulfhydrylase: DCS32_08280.
Thiosulfate <=> Sulfite. Thiosulfate + Cyanide ion <=> Sulfite + Thiocyanate (R01931, EC 2.8.1.1). Catalysed by thiosulfate/3-mercaptopyruvate sulfurtransferase: DCS32_08660; thiosulfate sulfurtransferase: DCS32_03890.
UDP-glucose <=> UDP-glucuronate. UDP-glucose + H2O + 2 NAD+ <=> UDP-glucuronate + 2 NADH + 2 H+ (R00286, EC 1.1.1.22). Catalysed by UDPglucose 6-dehydrogenase: DCS32_13440.
Ethanol <=> Acetaldehyde. Ethanol + NADP+ <=> Acetaldehyde + NADPH + H+ (R00746, EC 1.1.1.2). Catalysed by alcohol dehydrogenase (NADP+): DCS32_13755.
D-Fructose 1-phosphate <=> Glycerone phosphate. D-Fructose 1-phosphate <=> Glycerone phosphate + D-Glyceraldehyde (R02568, EC 4.1.2.13). Catalysed by fructose-bisphosphate aldolase, class II: DCS32_09650.
alpha-D-Glucose <=> beta-D-Glucose (R01602, EC 5.1.3.3). Catalysed by aldose 1-epimerase: DCS32_08920, DCS32_10645.
beta-D-Glucose <=> beta-D-Glucose 6-phosphate. Polyphosphate + beta-D-Glucose <=> Polyphosphate + beta-D-Glucose 6-phosphate (R02187, EC 2.7.1.63). Catalysed by polyphosphate glucokinase: DCS32_14995.
alpha-D-Glucose <=> alpha-D-Glucose 6-phosphate. Polyphosphate + alpha-D-Glucose <=> Polyphosphate + alpha-D-Glucose 6-phosphate (R02189, EC 2.7.1.63). Catalysed by polyphosphate glucokinase: DCS32_14995.
D-Glucose 1-phosphate <=> alpha-D-Glucose 6-phosphate (R00959, EC 5.4.2.2). Catalysed by phosphoglucomutase: DCS32_12120.
Cholesterol <=> Cholest-4-en-3-one. Cholesterol + Oxygen <=> Cholest-4-en-3-one + Hydrogen peroxide (R01459, EC 1.1.3.6). Catalysed by cholesterol oxidase: DCS32_00585.
Pyridoxamine <=> Pyridoxal. Pyridoxamine + H2O + Oxygen <=> Pyridoxal + Ammonia + Hydrogen peroxide (R01710, EC 1.4.3.5). Catalysed by pyridoxamine 5'-phosphate oxidase: DCS32_08560, pdxH (DCS32_13065).
Pyridoxine <=> Pyridoxal. Pyridoxine + Oxygen <=> Pyridoxal + Hydrogen peroxide (R01711, EC 1.4.3.5). Catalysed by pyridoxamine 5'-phosphate oxidase: DCS32_08560, pdxH.
L-Homoserine <=> O-Phospho-L-homoserine. ATP + L-Homoserine <=> ADP + O-Phospho-L-homoserine (R01771, EC 2.7.1.39). Catalysed by homoserine kinase: DCS32_15105.
O-Phospho-L-homoserine <=> L-Threonine. O-Phospho-L-homoserine + H2O <=> L-Threonine + Orthophosphate (R01466, EC 4.2.3.1). Catalysed by threonine synthase: DCS32_00280, DCS32_10880.
L-Homoserine <=> L-Aspartate 4-semialdehyde. L-Homoserine + NAD+ <=> L-Aspartate 4-semialdehyde + NADH + H+ (R01773, EC 1.1.1.3). Catalysed by homoserine dehydrogenase: DCS32_08275; bifunctional aspartokinase / homoserine dehydrogenase 1: DCS32_15100.
L-Homoserine <=> L-Aspartate 4-semialdehyde. L-Homoserine + NADP+ <=> L-Aspartate 4-semialdehyde + NADPH + H+ (R01775, EC 1.1.1.3). Catalysed by homoserine dehydrogenase: DCS32_08275; bifunctional aspartokinase / homoserine dehydrogenase 1: DCS32_15100.
LL-2,6-Diaminoheptanedioate <=> meso-2,6-Diaminoheptanedioate (R02735, EC 5.1.1.7). Catalysed by diaminopimelate epimerase: DCS32_11320.
meso-2,6-Diaminoheptanedioate <=> L-Lysine. meso-2,6-Diaminoheptanedioate <=> L-Lysine + CO2 (R00451, EC 4.1.1.20). Catalysed by diaminopimelate decarboxylase: lysA (DCS32_12265).
D-Allose 6-phosphate <=> D-Allulose 6-phosphate (R09030, EC 5.3.1.6). Catalysed by ribose 5-phosphate isomerase B: rpiB.
3-Hydroxy-3-(4-methylpent-3-en-1-yl)glutaryl-CoA <=> 7-Methyl-3-oxo-6-octenoyl-CoA. 3-Hydroxy-3-(4-methylpent-3-en-1-yl)glutaryl-CoA <=> 7-Methyl-3-oxo-6-octenoyl-CoA + Acetate (R08090, EC 4.1.3.4). Catalysed by hydroxymethylglutaryl-CoA lyase: DCS32_13160.
7-Methyl-3-oxo-6-octenoyl-CoA <=> 5-Methylhex-4-enoyl-CoA + Acetyl-CoA. 7-Methyl-3-oxo-6-octenoyl-CoA + CoA <=> 5-Methylhex-4-enoyl-CoA + Acetyl-CoA (R08091, EC 2.3.1.16). Catalysed by acetyl-CoA acyltransferase: DCS32_13210.
5-Methyl-3-oxo-4-hexenoyl-CoA <=> 3-Methylcrotonyl-CoA. 5-Methyl-3-oxo-4-hexenoyl-CoA + CoA <=> 3-Methylcrotonyl-CoA + Acetyl-CoA (R08095, EC 2.3.1.16). Catalysed by acetyl-CoA acyltransferase: DCS32_13210.
O-Phospho-L-serine <=> 3-Phosphonooxypyruvate. O-Phospho-L-serine + 2-Oxoglutarate <=> 3-Phosphonooxypyruvate + L-Glutamate (R04173, EC 2.6.1.52). Catalysed by phosphoserine aminotransferase: DCS32_15055.
2,3,4,5-Tetrahydrodipicolinate <=> (2S,4S)-4-Hydroxy-2,3,4,5-tetrahydrodipicolinate. 2,3,4,5-Tetrahydrodipicolinate + NAD+ + H2O <=> (2S,4S)-4-Hydroxy-2,3,4,5-tetrahydrodipicolinate + NADH + H+ (R04198, EC 1.17.1.8). Catalysed by 4-hydroxy-tetrahydrodipicolinate reductase: dapB (DCS32_09775).
2,3,4,5-Tetrahydrodipicolinate <=> (2S,4S)-4-Hydroxy-2,3,4,5-tetrahydrodipicolinate. 2,3,4,5-Tetrahydrodipicolinate + NADP+ + H2O <=> (2S,4S)-4-Hydroxy-2,3,4,5-tetrahydrodipicolinate + NADPH + H+ (R04199, EC 1.17.1.8). Catalysed by 4-hydroxy-tetrahydrodipicolinate reductase: dapB.
2,3,4,5-Tetrahydrodipicolinate <=> N-Succinyl-2-L-amino-6-oxoheptanedioate. Succinyl-CoA + 2,3,4,5-Tetrahydrodipicolinate + H2O <=> CoA + N-Succinyl-2-L-amino-6-oxoheptanedioate (R04365, EC 2.3.1.117). Catalysed by 2,3,4,5-tetrahydropyridine-2,6-dicarboxylate N-succinyltransferase: DCS32_11040.
N-Succinyl-LL-2,6-diaminoheptanedioate <=> N-Succinyl-2-L-amino-6-oxoheptanedioate. N-Succinyl-LL-2,6-diaminoheptanedioate + 2-Oxoglutarate <=> N-Succinyl-2-L-amino-6-oxoheptanedioate + L-Glutamate (R04475, EC 2.6.1.17). Catalysed by acetylornithine/N-succinyldiaminopimelate aminotransferase: DCS32_00710, DCS32_00845.
Chloroacetaldehyde <=> Chloroacetic acid. Chloroacetaldehyde + NAD+ + H2O <=> Chloroacetic acid + NADH + H+ (R05286, EC 1.2.1.3). Catalysed by aldehyde dehydrogenase (NAD+): DCS32_10435.
Chloroacetic acid <=> Glycolate. Chloroacetic acid + H2O <=> Glycolate + Hydrochloric acid (R05287, EC 3.8.1.2). Catalysed by 2-haloacid dehalogenase: DCS32_06830, DCS32_15020.
trans-3-Chloroallyl aldehyde <=> trans-3-Chloroacrylic acid. trans-3-Chloroallyl aldehyde + H2O <=> trans-3-Chloroacrylic acid + 2 H+ (R05237, EC 1.2.1.3). Catalysed by aldehyde dehydrogenase (NAD+): DCS32_10435.
cis-3-Chloroallyl aldehyde <=> cis-3-Chloroacrylic acid. cis-3-Chloroallyl aldehyde + H2O <=> cis-3-Chloroacrylic acid + 2 H+ (R05238, EC 1.2.1.3). Catalysed by aldehyde dehydrogenase (NAD+): DCS32_10435.
Benzoylacetyl-CoA <=> Benzoyl-CoA. Benzoylacetyl-CoA + CoA <=> Benzoyl-CoA + Acetyl-CoA (R05506, EC 2.3.1.16). Catalysed by acetyl-CoA acyltransferase: DCS32_13210.
2-Phenylacetamide <=> Phenylacetic acid. 2-Phenylacetamide + H2O <=> Phenylacetic acid + Ammonia (R02540, EC 3.5.1.4). Catalysed by amidase: DCS32_02175.
Phenylacetonitrile <=> Phenylacetic acid. Phenylacetonitrile + 2 H2O <=> Phenylacetic acid + Ammonia (R07855, EC 3.5.5.1). Catalysed by nitrilase: DCS32_04310.
Benzonitrile <=> Benzoate. Benzonitrile + 2 H2O <=> Benzoate + Ammonia (R05591, EC 3.5.5.1). Catalysed by nitrilase: DCS32_04310.
Benzamide <=> Benzoate. Benzamide + H2O <=> Benzoate + Ammonia (R05590, EC 3.5.1.4). Catalysed by amidase: DCS32_02175.
Trinitrotoluene <=> 4-Hydroxylamino-2,6-dinitrotoluene. Trinitrotoluene + 2 NADPH + 2 H+ <=> 4-Hydroxylamino-2,6-dinitrotoluene + 2 NADP+ + H2O (R08014, EC 1.-.-.-). Catalysed by N-ethylmaleimide reductase: DCS32_13745.
Trinitrotoluene <=> 4-Hydroxylamino-2,6-dinitrotoluene. Trinitrotoluene + 2 NADH + 2 H+ <=> 4-Hydroxylamino-2,6-dinitrotoluene + 2 NAD+ + H2O (R08017, EC 1.-.-.-). Catalysed by N-ethylmaleimide reductase: DCS32_13745.
Trinitrotoluene <=> 2-Hydroxylamino-4,6-dinitrotoluene. Trinitrotoluene + 2 NADH + 2 H+ <=> 2-Hydroxylamino-4,6-dinitrotoluene + 2 NAD+ + H2O (R08042, EC 1.-.-.-). Catalysed by N-ethylmaleimide reductase: DCS32_13745.
3,24-Dioxocholest-4-en-26-oyl-CoA <=> 3-Oxochol-4-en-24-oyl-CoA. 3,24-Dioxocholest-4-en-26-oyl-CoA + CoA <=> 3-Oxochol-4-en-24-oyl-CoA + Propanoyl-CoA (R13467, EC 2.3.1.16). Catalysed by acetyl-CoA acyltransferase: DCS32_13210.
3,22-Dioxochol-4-en-24-oyl-CoA <=> 3-Oxopregnene-20-carboxyl-CoA. 3,22-Dioxochol-4-en-24-oyl-CoA + CoA <=> 3-Oxopregnene-20-carboxyl-CoA + Acetyl-CoA (R13471, EC 2.3.1.16). Catalysed by acetyl-CoA acyltransferase: DCS32_13210.
3-[(3aS,4S,5R,7aS)-5-Hydroxy-7a-methyl-1-oxooctahydro-1H-inden-4-yl]-3-oxopropanoyl-CoA <=> (3aS,4S,5R,7aS)-5-Hydroxy-7a-methyl-1-oxooctahydro-1H-indene-4-carboxyl-CoA + Acetyl-CoA. 3-[(3aS,4S,5R,7aS)-5-Hydroxy-7a-methyl-1-oxooctahydro-1H-inden-4-yl]-3-oxopropanoyl-CoA + CoA <=> (3aS,4S,5R,7aS)-5-Hydroxy-7a-methyl-1-oxooctahydro-1H-indene-4-carboxyl-CoA + Acetyl-CoA (R13479, EC 2.3.1.16). Catalysed by acetyl-CoA acyltransferase: DCS32_13210.
9-Carboxy-6-methyl-3,7-dioxononanoyl-CoA <=> 7-Carboxy-4-methyl-5-oxoheptanoyl-CoA. 9-Carboxy-6-methyl-3,7-dioxononanoyl-CoA + CoA <=> 7-Carboxy-4-methyl-5-oxoheptanoyl-CoA + Acetyl-CoA (R13483, EC 2.3.1.16). Catalysed by acetyl-CoA acyltransferase: DCS32_13210.

[Other genes on the map]
DCS32_10575: cupin domain-containing protein [K26933; EC 4.2.99.25]

This pathway is Microbial metabolism in diverse environments - Dokdonia sp. Dokd-P16.
KEGG pathway dod01120
Class: Pathway map

[Modules complete in this genome]
Pentose phosphate pathway (Pentose phosphate cycle) (M00004)
Pentose phosphate pathway, oxidative phase, glucose-6P => ribulose-5P (M00006)
Pentose phosphate pathway, non-oxidative phase, fructose-6P => ribose-5P (M00007)
CAM (Crassulacean acid metabolism), dark (M00168)
